Alanine and aspartate metabolism in Corynebacterium matruchotii ATCC 14266
Subsystem of AGORA2 Corynebacterium matruchotii ATCC 14266, a genome-scale metabolic model of Corynebacterium matruchotii ATCC 14266, version 2.01. It holds 7 reactions and 6 genes.

- L-alanine + H2O + NAD+ <-> H+ + NADH + Ammonium + Pyruvate in the cytosol. Alanine dehydrogenase (EC 1.4.1.1), encoded by ald. MetaNetX MNXR81648.
- L-alanine <-> D-alanine in the cytosol. Alanine Racemase (EC 5.1.1.1), encoded by alr. Rhea 20252; KEGG R00401; MetaNetX MNXR95693.
- 2 D-alanine + ATP -> ADP + D-Alanyl-D-alanine + H+ + phosphate in the cytosol. D-alanine--D-alanine ligase (EC 6.3.2.4), no gene assigned. MetaNetX MNXR614.
- L-asparagine + H2O -> L-aspartate + Ammonium in the cytosol. L-Asparagine Amidohydrolase / Cyanoamino Acid Metabolism / Nitrogen Metabolism Ec:3.5.1.1 Ec:3.5.1.38, encoded by HMPREF0299_RS07485. MetaNetX MNXR81754.
- L-aspartate + ATP + L-citrulline -> AMP + N(omega)-(L-Arginino)succinate + H+ + Diphosphate in the cytosol. Argininosuccinate Synthase (EC 6.3.4.5), encoded by HMPREF0299_RS10315. Rhea 10935; KEGG R01954; MetaNetX MNXR95949.
- N(omega)-(L-Arginino)succinate <-> L-arginine + Fumarate in the cytosol. Argininosuccinate Lyase (EC 4.3.2.1), encoded by argH. Rhea 24023; KEGG R01086; MetaNetX MNXR95948.
- L-aspartate -> Fumarate + Ammonium in the cytosol. L-aspartase (EC 4.3.1.1), encoded by aspA. Rhea 16604; KEGG R00490; MetaNetX MNXR96099.

Genes: ald, alr, argH, HMPREF0299_RS10315, aspA, HMPREF0299_RS07485